A KEGG organism pathway
Organism: Enterococcus faecium DO (Prokaryotes > Bacteria > Bacilli > Enterococcus)
Genes are placed on KEGG's reference pathway by orthology. The organism may not use every step.

Reaction sequence 1
1) 5-Phospho-alpha-D-ribose 1-diphosphate + L-Glutamine => 5-Phosphoribosylamine. 5-Phosphoribosylamine + Diphosphate + L-Glutamate <=> L-Glutamine + 5-Phospho-alpha-D-ribose 1-diphosphate + H2O (R01072, EC 2.4.2.14). Catalysed by amidophosphoribosyltransferase: purF (HMPREF0351_11210).
2) 5-Phosphoribosylamine => 5'-Phosphoribosylglycinamide. ATP + 5-Phosphoribosylamine + Glycine <=> ADP + Orthophosphate + 5'-Phosphoribosylglycinamide (R04144, EC 6.3.4.13). Catalysed by phosphoribosylamine---glycine ligase: purD (HMPREF0351_11214).
3) 5'-Phosphoribosylglycinamide => 5'-Phosphoribosyl-N-formylglycinamide. 10-Formyltetrahydrofolate + 5'-Phosphoribosylglycinamide <=> Tetrahydrofolate + 5'-Phosphoribosyl-N-formylglycinamide (R04325, EC 2.1.2.2). Catalysed by phosphoribosylglycinamide formyltransferase 1: purN (HMPREF0351_11212).
4) 5'-Phosphoribosyl-N-formylglycinamide => 2-(Formamido)-N1-(5'-phosphoribosyl)acetamidine. ATP + 5'-Phosphoribosyl-N-formylglycinamide + L-Glutamine + H2O <=> ADP + Orthophosphate + 2-(Formamido)-N1-(5'-phosphoribosyl)acetamidine + L-Glutamate (R04463, EC 6.3.5.3). Catalysed by phosphoribosylformylglycinamidine synthase subunit PurS: purS (HMPREF0351_11207); phosphoribosylformylglycinamidine synthase subunit PurQ / glutaminase: purQ (HMPREF0351_11208); phosphoribosylformylglycinamidine synthase subunit PurL: purL (HMPREF0351_11209).
5) 2-(Formamido)-N1-(5'-phosphoribosyl)acetamidine => Aminoimidazole ribotide. ATP + 2-(Formamido)-N1-(5'-phosphoribosyl)acetamidine <=> ADP + Orthophosphate + Aminoimidazole ribotide (R04208, EC 6.3.3.1). Catalysed by phosphoribosylformylglycinamidine cyclo-ligase: purM (HMPREF0351_11211).
6) Aminoimidazole ribotide => 5-Carboxyamino-1-(5-phospho-D-ribosyl)imidazole. ATP + Aminoimidazole ribotide + HCO3- <=> ADP + Orthophosphate + 5-Carboxyamino-1-(5-phospho-D-ribosyl)imidazole (R07404, EC 6.3.4.18). Catalysed by 5-(carboxyamino)imidazole ribonucleotide synthase: purK (HMPREF0351_11203).
7) 5-Carboxyamino-1-(5-phospho-D-ribosyl)imidazole <=> 1-(5-Phospho-D-ribosyl)-5-amino-4-imidazolecarboxylate (R07405, EC 5.4.99.18). Catalysed by 5-(carboxyamino)imidazole ribonucleotide mutase: purE (HMPREF0351_11202).
8) 1-(5-Phospho-D-ribosyl)-5-amino-4-imidazolecarboxylate <=> 1-(5'-Phosphoribosyl)-5-amino-4-(N-succinocarboxamide)-imidazole. ATP + 1-(5-Phospho-D-ribosyl)-5-amino-4-imidazolecarboxylate + L-Aspartate <=> ADP + Orthophosphate + 1-(5'-Phosphoribosyl)-5-amino-4-(N-succinocarboxamide)-imidazole (R04591, EC 6.3.2.6). Catalysed by phosphoribosylaminoimidazole-succinocarboxamide synthase: purC (HMPREF0351_11206).
9) 1-(5'-Phosphoribosyl)-5-amino-4-(N-succinocarboxamide)-imidazole <=> 1-(5'-Phosphoribosyl)-5-amino-4-imidazolecarboxamide. 1-(5'-Phosphoribosyl)-5-amino-4-(N-succinocarboxamide)-imidazole <=> Fumarate + 1-(5'-Phosphoribosyl)-5-amino-4-imidazolecarboxamide (R04559, EC 4.3.2.2). Catalysed by adenylosuccinate lyase: purB (HMPREF0351_11204).
10) 1-(5'-Phosphoribosyl)-5-amino-4-imidazolecarboxamide => 1-(5'-Phosphoribosyl)-5-formamido-4-imidazolecarboxamide. 10-Formyltetrahydrofolate + 1-(5'-Phosphoribosyl)-5-amino-4-imidazolecarboxamide <=> Tetrahydrofolate + 1-(5'-Phosphoribosyl)-5-formamido-4-imidazolecarboxamide (R04560, EC 2.1.2.3). Catalysed by phosphoribosylaminoimidazolecarboxamide formyltransferase / IMP cyclohydrolase: purH (HMPREF0351_11213).
11) 1-(5'-Phosphoribosyl)-5-formamido-4-imidazolecarboxamide <=> IMP. IMP + H2O <=> 1-(5'-Phosphoribosyl)-5-formamido-4-imidazolecarboxamide (R01127, EC 3.5.4.10). Catalysed by phosphoribosylaminoimidazolecarboxamide formyltransferase / IMP cyclohydrolase: purH.

Reaction sequence 2
1) IMP => Xanthosine 5'-phosphate. IMP + NAD+ + H2O <=> Xanthosine 5'-phosphate + NADH + H+ (R01130, EC 1.1.1.205). Catalysed by IMP dehydrogenase: guaB (HMPREF0351_12690).
2) Xanthosine 5'-phosphate => GMP. ATP + Xanthosine 5'-phosphate + Ammonia <=> AMP + Diphosphate + GMP (R01230, EC 6.3.5.2). Catalysed by GMP synthase (glutamine-hydrolysing): guaA (HMPREF0351_10034), guaA2 (HMPREF0351_12986). Alternatively: ATP + Xanthosine 5'-phosphate + L-Glutamine + H2O <=> AMP + Diphosphate + GMP + L-Glutamate (R01231, EC 6.3.5.2). Catalysed by GMP synthase (glutamine-hydrolysing): guaA, guaA2.
3) GMP <=> GDP. ATP + GMP <=> ADP + GDP (R00332, EC 2.7.4.8). Catalysed by guanylate kinase: kdpA (HMPREF0351_11424), gmk (HMPREF0351_12572).
4) GDP <=> GTP. ATP + GDP <=> ADP + GTP (R00330, EC 2.7.4.6). Catalysed by nucleoside-diphosphate kinase: ndk (HMPREF0351_10641).

Reaction sequence 3
1) IMP => N6-(1,2-Dicarboxyethyl)-AMP. GTP + IMP + L-Aspartate <=> GDP + Orthophosphate + N6-(1,2-Dicarboxyethyl)-AMP (R01135, EC 6.3.4.4). Catalysed by adenylosuccinate synthase: purA (HMPREF0351_10013).
2) N6-(1,2-Dicarboxyethyl)-AMP => AMP. N6-(1,2-Dicarboxyethyl)-AMP <=> Fumarate + AMP (R01083, EC 4.3.2.2). Catalysed by adenylosuccinate lyase: purB.
3) AMP <=> ADP. ATP + AMP <=> 2 ADP (R00127, EC 2.7.4.3). Catalysed by adenylate kinase: adk (HMPREF0351_10079).
4) ADP <=> ATP. ATP + NDP <=> ADP + Nucleoside triphosphate (R00331, EC 2.7.4.6). Catalysed by nucleoside-diphosphate kinase: ndk.

Reaction sequence 4
1) ADP => dADP. dADP + Thioredoxin disulfide + H2O <=> Thioredoxin + ADP (R02017, EC 1.17.4.1). Catalysed by ribonucleoside-diphosphate reductase alpha chain: nrdE (HMPREF0351_12378); ribonucleoside-diphosphate reductase beta chain: nrdF (HMPREF0351_12379).
2) dADP <=> dATP. ATP + dADP <=> ADP + dATP (R01137, EC 2.7.4.6). Catalysed by nucleoside-diphosphate kinase: ndk.
3) New starting compound: GDP => dGDP. dGDP + Thioredoxin disulfide + H2O <=> GDP + Thioredoxin (R02019, EC 1.17.4.1). Catalysed by ribonucleoside-diphosphate reductase alpha chain: nrdE; ribonucleoside-diphosphate reductase beta chain: nrdF.
4) dGDP <=> dGTP. ATP + dGDP <=> ADP + dGTP (R01857, EC 2.7.4.6). Catalysed by nucleoside-diphosphate kinase: ndk.
5) New starting compound: CDP => dCDP. dCDP + Thioredoxin disulfide + H2O <=> Thioredoxin + CDP (R02024, EC 1.17.4.1). Catalysed by ribonucleoside-diphosphate reductase alpha chain: nrdE; ribonucleoside-diphosphate reductase beta chain: nrdF.
6) dCDP => dCTP. ATP + dCDP <=> ADP + dCTP (R02326, EC 2.7.4.6). Catalysed by nucleoside-diphosphate kinase: ndk.
7) New starting compound: UDP => dUDP. dUDP + Thioredoxin disulfide + H2O <=> Thioredoxin + UDP (R02018, EC 1.17.4.1). Catalysed by ribonucleoside-diphosphate reductase alpha chain: nrdE; ribonucleoside-diphosphate reductase beta chain: nrdF.
8) dUDP => dUTP. ATP + dUDP <=> ADP + dUTP (R02331, EC 2.7.4.6). Catalysed by nucleoside-diphosphate kinase: ndk.

Further reactions
* Inosine <=> Hypoxanthine. Inosine + Orthophosphate <=> Hypoxanthine + alpha-D-Ribose 1-phosphate (R01863, EC 2.4.2.1). Catalysed by purine-nucleoside phosphorylase: deoD (HMPREF0351_10046); purine-nucleoside phosphorylase: deoD2 (HMPREF0351_10047).
* Guanosine <=> Guanine. Guanosine + Orthophosphate <=> Guanine + alpha-D-Ribose 1-phosphate (R02147, EC 2.4.2.1). Catalysed by purine-nucleoside phosphorylase: deoD; purine-nucleoside phosphorylase: deoD2.
* D-Ribose 5-phosphate => 5-Phospho-alpha-D-ribose 1-diphosphate. ATP + D-Ribose 5-phosphate <=> AMP + 5-Phospho-alpha-D-ribose 1-diphosphate (R01049, EC 2.7.6.1). Catalysed by ribose-phosphate pyrophosphokinase: prsA4 (HMPREF0351_12579), prsA (HMPREF0351_10551).
* 1-(5'-Phosphoribosyl)-5-amino-4-imidazolecarboxamide <=> 5-Amino-4-imidazolecarboxyamide. 1-(5'-Phosphoribosyl)-5-amino-4-imidazolecarboxamide + Diphosphate <=> 5-Amino-4-imidazolecarboxyamide + 5-Phospho-alpha-D-ribose 1-diphosphate (R04378, EC 2.4.2.7). Catalysed by adenine phosphoribosyltransferase: apt (HMPREF0351_11307).
* Adenine => Hypoxanthine. Adenine + H2O <=> Hypoxanthine + Ammonia (R01244, EC 3.5.4.2). Catalysed by adenine deaminase: adeC (HMPREF0351_12460).
* Hypoxanthine => IMP. IMP + Diphosphate <=> Hypoxanthine + 5-Phospho-alpha-D-ribose 1-diphosphate (R01132, EC 2.4.2.8). Catalysed by hypoxanthine phosphoribosyltransferase: hpt (HMPREF0351_12546).
* Adenine <=> Deoxyadenosine. Deoxyadenosine + Orthophosphate <=> Adenine + 2-Deoxy-D-ribose 1-phosphate (R02557, EC 2.4.2.1). Catalysed by purine-nucleoside phosphorylase: deoD; purine-nucleoside phosphorylase: deoD2.
* dAMP <=> dADP. ATP + dAMP <=> ADP + dADP (R01547, EC 2.7.4.3). Catalysed by adenylate kinase: adk.
* Deoxyinosine <=> Hypoxanthine. Deoxyinosine + Orthophosphate <=> Hypoxanthine + 2-Deoxy-D-ribose 1-phosphate (R02748, EC 2.4.2.1). Catalysed by purine-nucleoside phosphorylase: deoD; purine-nucleoside phosphorylase: deoD2.
* AMP <=> Adenine. AMP + Diphosphate <=> Adenine + 5-Phospho-alpha-D-ribose 1-diphosphate (R00190, EC 2.4.2.7). Catalysed by adenine phosphoribosyltransferase: apt.
* Adenosine <=> Adenine. Adenosine + Orthophosphate <=> Adenine + alpha-D-Ribose 1-phosphate (R01561, EC 2.4.2.1). Catalysed by purine-nucleoside phosphorylase: deoD; purine-nucleoside phosphorylase: deoD2.
* Xanthine => Xanthosine 5'-phosphate. Xanthosine 5'-phosphate + Diphosphate <=> Xanthine + 5-Phospho-alpha-D-ribose 1-diphosphate (R02142, EC 2.4.2.22, 2.4.2.8). Catalysed by hypoxanthine phosphoribosyltransferase: hpt; xanthine phosphoribosyltransferase: xpt (HMPREF0351_11199).
* Xanthosine <=> Xanthine. Xanthosine + Orthophosphate <=> Xanthine + alpha-D-Ribose 1-phosphate (R02297, EC 2.4.2.1). Catalysed by purine-nucleoside phosphorylase: deoD; purine-nucleoside phosphorylase: deoD2.
* Carbamoyl phosphate => HCO3- + Ammonia. ATP + Ammonia + HCO3- <=> ADP + Carbamoyl phosphate + H2O (R00150, EC 2.7.2.2). Catalysed by carbamate kinase: arcC (HMPREF0351_11692).
* 3',5'-Cyclic AMP => AMP. 3',5'-Cyclic AMP + H2O <=> AMP (R00191, EC 3.1.4.53). Catalysed by 3',5'-cyclic-AMP phosphodiesterase: HMPREF0351_13003.
* ATP => dATP. ATP + Formate <=> dATP + CO2 + H2O (R11634, EC 1.1.98.6). Catalysed by ribonucleoside-triphosphate reductase (formate): nrdD (HMPREF0351_10747).
* GMP => IMP. IMP + Ammonia + NADP+ <=> GMP + NADPH + H+ (R01134, EC 1.7.1.7). Catalysed by GMP reductase: guaC (HMPREF0351_11223).
* Guanine => GMP. GMP + Diphosphate <=> Guanine + 5-Phospho-alpha-D-ribose 1-diphosphate (R01229, EC 2.4.2.22, 2.4.2.8). Catalysed by hypoxanthine phosphoribosyltransferase: hpt; xanthine phosphoribosyltransferase: xpt.
* dGMP <=> dGDP. ATP + dGMP <=> ADP + dGDP (R02090, EC 2.7.4.8). Catalysed by guanylate kinase: kdpA, gmk.
* N6-Succino-2-amino-2'-deoxyadenylate => dZMP. N6-Succino-2-amino-2'-deoxyadenylate <=> dZMP + Fumarate (R12851, EC 4.3.2.2). Catalysed by adenylosuccinate lyase: purB.
* dZMP => dZDP. dZMP + ATP <=> dZDP + ADP (R12852, EC 2.7.4.8). Catalysed by guanylate kinase: kdpA, gmk.
* dZDP => dZTP. dZDP + ATP <=> dZTP + ADP (R12853, EC 2.7.4.6). Catalysed by nucleoside-diphosphate kinase: ndk.
* Deoxyguanosine <=> Guanine. Deoxyguanosine + Orthophosphate <=> Guanine + 2-Deoxy-D-ribose 1-phosphate (R01969, EC 2.4.2.1). Catalysed by purine-nucleoside phosphorylase: deoD; purine-nucleoside phosphorylase: deoD2.
* GTP => Guanosine 3'-diphosphate 5'-triphosphate. ATP + GTP <=> AMP + Guanosine 3'-diphosphate 5'-triphosphate (R00429, EC 2.7.6.5). Catalysed by GTP diphosphokinase / guanosine-3',5'-bis(diphosphate) 3'-diphosphatase: relA2 (HMPREF0351_12439); GTP pyrophosphokinase: relA (HMPREF0351_12417).
* Guanosine 3',5'-bis(diphosphate) <=> GDP. Guanosine 3',5'-bis(diphosphate) + H2O <=> GDP + Diphosphate (R00336, EC 3.1.7.2). Catalysed by GTP diphosphokinase / guanosine-3',5'-bis(diphosphate) 3'-diphosphatase: relA2.
* GTP => dGTP. GTP + Formate <=> dGTP + CO2 + H2O (R11633, EC 1.1.98.6). Catalysed by ribonucleoside-triphosphate reductase (formate): nrdD.
* IDP <=> ITP. ATP + IDP <=> ADP + ITP (R00722, EC 2.7.4.6). Catalysed by nucleoside-diphosphate kinase: ndk.
* ADP-ribose => D-Ribose 5-phosphate. ADP-ribose + H2O <=> AMP + D-Ribose 5-phosphate (R01054, EC 3.6.1.13, 3.6.1.-). Catalysed by ADP-ribose diphosphatase: nudF (HMPREF0351_10543), nudF2 (HMPREF0351_11940).
* alpha-D-Ribose 1-phosphate <=> D-Ribose 5-phosphate (R01057, EC 5.4.2.2, 5.4.2.7). Catalysed by phosphoglucomutase: pgm2 (HMPREF0351_11988), pgm (HMPREF0351_11939); phosphopentomutase: deoB (HMPREF0351_10045).
* dIDP <=> dITP. ATP + dIDP <=> ADP + dITP (R03530, EC 2.7.4.6). Catalysed by nucleoside-diphosphate kinase: ndk.
* 2',3'-Cyclic AMP => 3'-AMP. 2',3'-Cyclic AMP + H2O <=> 3'-AMP (R03537, EC 3.1.4.16). Catalysed by 2',3'-cyclic-nucleotide 2'-phosphodiesterase: HMPREF0351_10133.
* 2',3'-Cyclic GMP => Guanosine 3'-phosphate. 2',3'-Cyclic GMP + H2O <=> Guanosine 3'-phosphate (R05135, EC 3.1.4.16). Catalysed by 2',3'-cyclic-nucleotide 2'-phosphodiesterase: HMPREF0351_10133.

The pathway described above: Purine metabolism - Enterococcus faecium DO
KEGG pathway efu00230
Class: Metabolism > Nucleotide metabolism

Modules complete in this genome
* De novo purine biosynthesis, PRPP + glutamine => IMP (M00048)
* Adenine ribonucleotide biosynthesis, IMP => ADP,ATP (M00049)
* Guanine ribonucleotide biosynthesis, IMP => GDP,GTP (M00050)
* Deoxyribonucleotide biosynthesis, ADP/GDP/CDP/UDP => dATP/dGTP/dCTP/dUTP (M00053)
* PRPP biosynthesis, ribose-5P => PRPP (M00005)
